Nitrogen metabolism in an organism or community that the file does not name
Subsystem of JX_bin_5_pep (JianfengLiu1/Biohydrogen_GEMs_iMeta), a genome-scale metabolic model of an organism or community that the file does not name. It holds 4 reactions.
The model file names no subsystems; reactions are grouped by the subsystem or pathway that their identifiers have in BiGG, VMH, KEGG or MetaCyc, so a group may be only a fragment of its pathway.

1. Nitrite Reductase (Ubiquinole-8, periplasm) (NTRIR3pp)
   2 H+ [periplasm] + Nitrite [periplasm] + 3 Ubiquinol-8 [cytosol] -> 2 H2O [periplasm] + Ammonium [periplasm] + 3 Ubiquinone-8 [cytosol]

2. Nitrite Reductase (Menaquinole-8, periplasm) (NTRIR4pp)
   2 H+ [periplasm] + 3 Menaquinol 8 [cytosol] + Nitrite [periplasm] -> 2 H2O [periplasm] + 3 Menaquinone 8 [cytosol] + Ammonium [periplasm]

3. Tyramine:oxygen oxidoreductase(deaminating)(flavin-containing) (periplasm) (TYROXDApp), EC 1.4.3.21, 1.4.3.22, 1.4.3.4, 1.4.9.2, 1.4.99.4
   H2O + O2 + Tyramine -> 4-Hydroxyphenylacetaldehyde + Hydrogen peroxide + Ammonium  (periplasm)

4. Carbamate kinase (CBMKr), EC 2.7.2.2
   ATP + CO2 + Ammonium <-> Carbamoyl phosphate + ADP + 2 H+  (cytosol)